(R)-cysteate degradation in an organism or community that the file does not name
Subsystem of Oscillatoria-nigro-viridis (paromita98/RECONSTRUCTION-OF-GENOME-SCALE-METABOLIC-MODEL), a genome-scale metabolic model of an organism or community that the file does not name. It holds 7 reactions and 3 genes.

1. L-Aspartate:2-oxoglutarate aminotransferase (rxn00260_c0), EC 2.6.1.1
   2-Oxoglutarate + L-Aspartate <-> L-Glutamate + Oxaloacetate  (cytosol)
   Genes: NC_019729_1_1965536_1966696

2. L-Phenylalanine:2-oxoglutarate aminotransferase (rxn00493_c0), EC 2.6.1.1, 2.6.1.57, 2.6.1.27
   2-Oxoglutarate + L-Phenylalanine <-> L-Glutamate + Phenylpyruvate  (cytosol)
   Genes: NC_019729_1_1965536_1966696 or NC_019729_1_4043590_4044735

3. L-Tyrosine:2-oxoglutarate aminotransferase (rxn00527_c0), EC 2.6.1.1
   2-Oxoglutarate + L-Tyrosine <-> L-Glutamate + p-hydroxyphenylpyruvate  (cytosol)
   Genes: NC_019729_1_1965536_1966696 or NC_019729_1_4043590_4044735

4. L-Cysteine:2-oxoglutarate aminotransferase (rxn00647_c0), EC 2.6.1.1
   2-Oxoglutarate + L-Cysteine <-> L-Glutamate + Mercaptopyruvate  (cytosol)
   Genes: NC_019729_1_1965536_1966696 or NC_019729_1_7356556_7355411

5. L-Cysteate:2-oxoglutarate aminotransferase (rxn01757_c0), EC 2.6.1.1
   2-Oxoglutarate + L-Cysteate <-> L-Glutamate + 3-Sulfopyruvate  (cytosol)
   Genes: NC_019729_1_1965536_1966696

6. 3-Sulfino-L-alanine:2-oxoglutarate aminotransferase (rxn01906_c0), EC 2.6.1.1
   2-Oxoglutarate + 3-Sulfinoalanine <-> L-Glutamate + 3-Sulfinopyruvate  (cytosol)
   Genes: NC_019729_1_1965536_1966696

7. L-erythro-4-Hydroxyglutamate:2-oxoglutarate aminotransferase (rxn15507_c0), EC 2.6.1.1
   2-Oxoglutarate + (2S,4R)-2-amino-4-hydroxypentanedioate <-> L-Glutamate + (2R)-2-hydroxy-4-oxopentanedioate  (cytosol)
   Genes: NC_019729_1_1965536_1966696